One subsystem of Path2Models BMID000000141742, a genome-scale metabolic model of Escherichia coli O157:H7 (strain EC4115 / EHEC): 6 reactions and 9 genes.
The model assigns no subsystems; reactions are grouped by the KEGG pathway of their KEGG reaction, so a group may be only a fragment of its pathway. Arrows are two-way because the pipeline did not curate directions.

- H2O + hydrogen phosphonatoacetate(2-) ⇌ H(+) + acetate + phosphate in the intracellular. Phosphonoacetate phosphonohydrolase (EC 3.11.1.2), encoded by ECH74115_5621.
- H(+) + CoA + N-acetyl demethylphosphinothricin ⇌ acetyl-CoA(4-) + demethyl-phosphinothricin in the intracellular. acetyl-CoA:demethylphosphinothricin N-acetyltransferase (EC 2.3.1.-), encoded by ECH74115_2054.
- H(+) + methylphosphonate + ATP ⇌ alpha-D-ribose 1-methylphosphonate 5-triphosphate + adenine in the intracellular. RXN0-6732.c (EC 2.7.8.37), encoded by ECH74115_5609 or ECH74115_5612 or ECH74115_5613 or ECH74115_5614.
- 2 H(+) + diphosphate(3-) + alpha-D-ribose 1-methylphosphonate 5-phosphate ⇌ alpha-D-ribose 1-methylphosphonate 5-triphosphate + H2O in the intracellular. RXN0-6733.c (EC 3.6.1.63), encoded by ECH74115_5608.
- alpha-D-ribose 1-methylphosphonate 5-phosphate ⇌ kegg_C20440 + methane in the intracellular. alpha-D-Ribose 1-methylphosphonate 5-phosphate <=> alpha-D-Ribose-1,2-cyclic-phosphate-5-phosphate + Methane (EC 4.7.1.1), encoded by ECH74115_5611.
- kegg_C20440 + H2O ⇌ alpha-D-ribose 1,5-bisphosphate in the intracellular. alpha-D-Ribose-1,2-cyclic-phosphate-5-phosphate + H2O <=> D-Ribose 1,5-bisphosphate (EC 3.1.4.55), encoded by ECH74115_5605.

Genes: ECH74115_5621, ECH74115_2054, ECH74115_5609, ECH74115_5612, ECH74115_5613, ECH74115_5614, ECH74115_5608, ECH74115_5611, ECH74115_5605

Subsystem: Phosphonate and phosphinate metabolism